Energy Metabolism in an organism or community that the file does not name
Subsystem of SRR9222513.asm1 (Gibbons-Lab/2021_microbiome_course_data), a genome-scale metabolic model of an organism or community that the file does not name. It holds 5 reactions and 11 genes.
The model file names no subsystems; reactions are grouped by the subsystem or pathway that their identifiers have in BiGG, VMH, KEGG or MetaCyc, so a group may be only a fragment of its pathway.

1. Cytochrome b Cytochrome c electron transfer (CYTBCYTC)
   Ferricytochrome c + Ferrocytochrome c C42H53FeN8O6S2 <-> Ferricytochrome b + Ferrocytochrome C  (cytosol)
   Genes: k141_184_25

2. Cytochrome b Menaquinone oxidoreductase (CYTBMQOR2pp)
   2 Ferricytochrome b [cytosol] + Menaquinol 8 [cytosol] -> 2 Ferrocytochrome c C42H53FeN8O6S2 [cytosol] + 2 H+ [periplasm] + Menaquinone 8 [cytosol]

3. Menaquinone:FAD oxidoreductase (FADMQOR)
   Flavin adenine dinucleotide reduced + Menaquinone 8 -> Flavin adenine dinucleotide oxidized + Menaquinol 8  (cytosol)
   Genes: k141_248_18 or (k141_248_17 and k141_248_18) or (k141_248_18 and k141_51_17) or (k141_248_17 and k141_248_18 and k141_51_17)

4. Formate Dehydrogenase (menaquinone-8) (periplasm) 2 protons (FDH5r2pp), EC 1.2.2.1
   Formate [periplasm] + 3 H+ [cytosol] + Menaquinone 8 [cytosol] -> CO2 [periplasm] + 2 H+ [periplasm] + Menaquinol 8 [cytosol]
   Genes: k141_77_7 and k141_77_8

5. Hydrogenase (menaquinone8: 2 protons) (HYD2)
   Hydrogen [cytosol] + 2 H+ [cytosol] + Menaquinone 8 [cytosol] -> 2 H+ [extracellular space] + Menaquinol 8 [cytosol]
   Genes: k141_73_101 and k141_73_102 and k141_73_85 and k141_73_86 and k141_73_88

Genes: k141_184_25, k141_248_18, k141_248_17, k141_51_17, k141_77_7, k141_77_8, k141_73_101, k141_73_102, k141_73_85, k141_73_86, k141_73_88